L-homoserine biosynthesis in Isoalcanivorax pacificus
Subsystem of Alcanivorax-pacificus (paromita98/RECONSTRUCTION-OF-GENOME-SCALE-METABOLIC-MODEL), a genome-scale metabolic model of Isoalcanivorax pacificus. It holds 4 reactions and 3 genes.

reaction | equation | compartment | EC | gene rule | PMID
rxn00337_c0: ATP:L-aspartate 4-phosphotransferase | ATP + L-Aspartate ⇌ ADP + 4-Phospho-L-aspartate | cytosol | 2.7.2.4 | NZ_CP004387_1_2537036_2535843 | -
rxn01643_c0: L-Aspartate-4-semialdehyde:NADP+ oxidoreductase (phosphorylating) | Phosphate + NADP + L-Aspartate4-semialdehyde ⇌ H+ + NADPH + 4-Phospho-L-aspartate | cytosol | 1.2.1.11 | NZ_CP004387_1_1828612_1829712 | -
rxn01301_c0: L-Homoserine:NAD+ oxidoreductase | H+ + NADH + L-Aspartate4-semialdehyde → NAD + L-Homoserine | cytosol | 1.1.1.3 | NZ_CP004387_1_893647_894873 | -
rxn01302_c0: L-Homoserine:NADP+ oxidoreductase | H+ + NADPH + L-Aspartate4-semialdehyde → NADP + L-Homoserine | cytosol | 1.1.1.3 | NZ_CP004387_1_893647_894873 | -

Genes: NZ_CP004387_1_2537036_2535843, NZ_CP004387_1_893647_894873, NZ_CP004387_1_1828612_1829712